Glycine, serine, alanine, and threonine metabolism in Prevotella brevis ATCC 19188
Subsystem of AGORA 1.03 Prevotella brevis ATCC 19188, a genome-scale metabolic model of Prevotella brevis ATCC 19188. It holds 15 reactions and 19 genes.

1. aspartate kinase, irreversible (ASPKi)
   L-aspartate(1-) + ATP -> 4-Phospho-L-aspartate + ADP  (cytosol)
   Genes: (g.242253.CDS.1270 or g.242253.CDS.418) or g.242253.CDS.192

2. aspartate-semialdehyde dehydrogenase (ASAD), EC 1.2.1.11
   L-Aspartate 4-semialdehyde + Nicotinamide adenine dinucleotide phosphate + hydrogenphosphate <-> 4-Phospho-L-aspartate + proton + Nicotinamide adenine dinucleotide phosphate - reduced  (cytosol)
   Genes: g.242253.CDS.1332 or g.242253.CDS.1332

3. Choline sulfate sulfohydrolase (CHOLSH), EC 3.1.6.6
   Choline sulfate + Water -> Choline + proton + sulfate  (cytosol)
   Genes: g.242253.CDS.1302 or g.242253.CDS.1764

4. homoserine dehydrogenase (NADH) (HSDx)
   L-homoserine + Nicotinamide adenine dinucleotide <-> L-Aspartate 4-semialdehyde + proton + Nicotinamide adenine dinucleotide - reduced  (cytosol)
   Genes: g.242253.CDS.418 or g.242253.CDS.418

5. homoserine dehydrogenase (NADPH) (HSDy), EC 1.1.1.3
   L-homoserine + Nicotinamide adenine dinucleotide phosphate <-> L-Aspartate 4-semialdehyde + proton + Nicotinamide adenine dinucleotide phosphate - reduced  (cytosol)
   Genes: g.242253.CDS.418 or g.242253.CDS.418

6. 3-Phospho-D-glycerateNAD+ 2-oxidoreductase (PGCDr)
   3-Phospho-D-glycerate + Nicotinamide adenine dinucleotide <-> 3-phosphonatooxypyruvate(3-) + proton + Nicotinamide adenine dinucleotide - reduced  (cytosol)
   Genes: g.242253.CDS.2407 or g.242253.CDS.612

7. Phosphoserine Transaminase (PSERT), EC 2.6.1.52
   3-phosphonatooxypyruvate(3-) + L-glutamate(1-) -> 2-Oxoglutarate + O-Phospho-L-serine  (cytosol)
   Genes: g.242253.CDS.2648

8. Phosphoserine Phosphatase (L-Serine) (PSP_L), EC 3.1.3.3
   Water + O-Phospho-L-serine -> hydrogenphosphate + L-serine  (cytosol)
   Genes: g.242253.CDS.505

9. Glycine Hydroxymethyltransferase, Reversible (GHMT2r), EC 2.1.2.1
   L-serine + 5,6,7,8-Tetrahydrofolate <-> Glycine + Water + 5,10-Methylenetetrahydrofolate  (cytosol)
   Genes: g.242253.CDS.2277

10. glycine-cleavage complex (GCCa), EC 1.4.4.2
   Glycine + proton + Lipoylprotein -> S-Aminomethyldihydrolipoylprotein + carbon dioxide  (cytosol)
   Genes: g.242253.CDS.328 or g.242253.CDS.571

11. glycine cleavage complex (GCCb), EC 2.1.2.10
   S-Aminomethyldihydrolipoylprotein + 5,6,7,8-Tetrahydrofolate -> Dihydrolipolprotein + 5,10-Methylenetetrahydrofolate + Ammonium  (cytosol)
   Genes: (g.242253.CDS.429 and g.242253.CDS.784) or g.242253.CDS.1030

12. glycine-cleavage complex (GCCc), EC 1.8.1.4
   Dihydrolipolprotein + Nicotinamide adenine dinucleotide -> proton + Lipoylprotein + Nicotinamide adenine dinucleotide - reduced  (cytosol)
   Genes: g.242253.CDS.460 or (g.242253.CDS.429 and unknown gene) or (g.242253.CDS.328 and g.242253.CDS.429 and g.242253.CDS.571)

13. Threonine Synthase (THRS), EC 4.2.3.1
   Water + O-phosphonato-L-homoserine(2-) -> hydrogenphosphate + L-threonine  (cytosol)
   Genes: g.242253.CDS.844

14. Threonine aldolase (THRAi)
   L-threonine -> acetaldehyde + Glycine  (cytosol)
   Genes: g.242253.CDS.1851

15. L-Threonine Deaminase (THRD_L), EC 4.3.1.19
   L-threonine -> 2-Oxobutanoate + Ammonium  (cytosol)